blankName (QuantitativeBiology/ai-hackathon-humangem): Thiamine metabolism
Organism: Homo sapiens
7 reactions and 6 genes.

- H2O + thiamin-PP -> H+ + Pi + thiamin-P in the mitochondria. Thiamin diphosphate phosphohydrolase, encoded by NTPCR. Rhea 27998; KEGG R00615; MetaNetX MNXR104756.
- H+ + pyruvate + thiamin-PP -> 2-(alpha-hydroxyethyl)thiamine-diphosphate + CO2 in the mitochondria. pyruvate:thiamin diphosphate acetaldehydetransferase (decarboxylating) (EC 1.2.4.1), encoded by (PDHA1 and PDHB) or (PDHA2 and PDHB). KEGG R00014; MetaNetX MNXR102428.
- ATP + thiamin -> AMP + H+ + thiamin-PP in the cytosol. ATP:thiamine diphosphotransferase (EC 2.7.6.2), encoded by TPK1. Rhea 11577, 11576; KEGG R00619; MetaNetX MNXR104886.
- ATP + thiamin-PP -> ADP + thiamin-PPP in the cytosol. ATP:thiamine-diphosphate phosphotransferase (EC 2.7.6.2), encoded by TPK1. Rhea 11241, 11240; KEGG R00616; MetaNetX MNXR104888.
- H2O + thiamin-PPP -> H+ + Pi + thiamin-PP in the cytosol. Thiamin-triphosphate phosphohydrolase (EC 3.6.1.28), encoded by THTPA. Rhea 11745, 11744; KEGG R00618; MetaNetX MNXR104825.
- H2O + thiamin-PP -> H+ + Pi + thiamin-P in the cytosol. Thiamin diphosphate phosphohydrolase (EC 3.6.1.15), encoded by NTPCR. Rhea 27998; KEGG R00615; MetaNetX MNXR104756.
- H2O + thiamin-P -> Pi + thiamin in the cytosol. thiamin monophosphate phosphohydrolase, no gene assigned. Rhea 47948; KEGG R02135; MetaNetX MNXR104823.

Genes: TPK1, THTPA, NTPCR, PDHA1, PDHB, PDHA2